Amino sugar and nucleotide sugar metabolism in an organism or community that the file does not name
Subsystem of Klebsiella_SEED_model (itsamit/GCM), a genome-scale metabolic model of an organism or community that the file does not name. It holds 20 reactions and 24 genes.
The model file names no subsystems; reactions are grouped by the subsystem or pathway that their identifiers have in BiGG, VMH, KEGG or MetaCyc, so a group may be only a fragment of its pathway.

reaction | equation | compartment | EC | gene rule | PMID
rxn01322_c0: N Acetylneuraminate pyruvate lyase N acetyl D mannosamine forming | Neu5Ac <-> Pyruvate + N-Acetyl-D-mannosamine | cytosol_0 | 2.7.1.59, 4.1.3.3, 4.2.1.66 | fig|6666666.1000593.peg.2096 or fig|6666666.1000593.peg.2096 | -
rxn01951_c0: ATP:N-acyl-D-mannosamine 6-phosphotransferase | ATP + N-Acetyl-D-mannosamine <-> ADP + H+ + N-Acetylmannosamine | cytosol_0 | 2.7.1.60 | fig|6666666.1000593.peg.2100 or fig|6666666.1000593.peg.239 | -
rxn01506_c0: N-Acetyl-D-glucosamine 6-phosphate 2-epimerase | N-Acetyl-D-glucosamine <-> N-Acetylmannosamine | cytosol_0 | 5.1.3.9 | fig|6666666.1000593.peg.2099 | -
rxn00897_c0: N acetyl D glucosamine 2 epimerase | N-Acetyl-D-glucosamine <-> N-Acetyl-D-mannosamine | cytosol_0 | 2.7.1.59, 5.1.3.8 | fig|6666666.1000593.peg.3790 | -
rxn01287_c0: ATP:L-arabinose 1-phosphotransferase | ATP + L-Arabinose <-> ADP + H+ + beta-L-Arabinose 1-phosphate | cytosol_0 | 2.7.1.46 | fig|6666666.1000593.peg.934 | -
rxn02975_c0: CDP-3,6-dideoxy-D-glucose 2-epimerase | CDPparatose <-> CDPtyvelose | cytosol_0 | 5.1.3.10 | fig|6666666.1000593.peg.798 | -
rxn01505_c0: N-Acetyl-D-glucosamine 1-phosphate 1,6-phosphomutase | N-Acetyl-D-glucosamine <-> N-Acetyl-D-glucosamine1-phosphate | cytosol_0 | 5.4.2.3 | fig|6666666.1000593.peg.328 | -
rxn00293_c0: UTP:N-acetyl-alpha-D-glucosamine-1-phosphate uridylyltransferase | UTP + N-Acetyl-D-glucosamine1-phosphate <-> PPi + UDP-N-acetylglucosamine | cytosol_0 | 2.7.7.23 | (fig|6666666.1000593.peg.1011 and fig|6666666.1000593.peg.1011) or fig|6666666.1000593.peg.1367 | -
rxn00292_c0: UDP-N-acetyl-D-glucosamine 2-epimerase | H2O + UDP-N-acetylglucosamine -> UDP + N-Acetyl-D-mannosamine | cytosol_0 | 3.2.1.183, 5.1.3.14 | fig|6666666.1000593.peg.798 | -
rxn00295_c0: UDP-N-acetyl-D-glucosamine 4-epimerase | UDP-N-acetylglucosamine <-> UDP-N-acetyl-D-galactosamine | cytosol_0 | 5.1.3.2, 5.1.3.7 | fig|6666666.1000593.peg.4195 or fig|6666666.1000593.peg.2490 | -
rxn00297_c0: UDP-N-acetyl-D-glucosamine 2-epimerase | UDP-N-acetylglucosamine <-> UDP-N-acetyl-D-mannosamine | cytosol_0 | 5.1.3.14 | fig|6666666.1000593.peg.798 | -
rxn02377_c0: UDP-N-acetyl-D-mannosamine:NAD+ 1-oxidoreductase | H2O + 2 NAD + UDP-N-acetyl-D-mannosamine <-> 2 NADH + 3 H+ + UDP-N-acetyl-D-mannosaminouronate | cytosol_0 | 1.1.1.-, 1.1.1.336 | fig|6666666.1000593.peg.797 | -
rxn00461_c0: Phosphoenolpyruvate UDP N acetyl D glucosamine 1 carboxyvinyl transferase | UDP-N-acetylglucosamine + Phosphoenolpyruvate <-> Phosphate + UDP-N-acetylglucosamine | cytosol_0 | 2.5.1.7 | fig|6666666.1000593.peg.1565 | -
rxn02285_c0: UDP-N-acetylmuramate:NADP+ oxidoreductase | NADP + UDP-MurNAc <-> NADPH + H+ + UDP-N-acetylglucosamine | cytosol_0 | 1.1.1.158, 1.3.1.98 | fig|6666666.1000593.peg.733 | -
rxn01484_c0: N-Acetyl-D-glucosamine-6-phosphate amidohydrolase | H2O + N-Acetyl-D-glucosamine <-> Acetate + D-Glucosamine | cytosol_0 | 3.5.1.25 | fig|6666666.1000593.peg.2431 or fig|6666666.1000593.peg.4536 | -
rxn00552_c0: D glucosamine 6 phosphate aminohydrolase ketol isomerizing | H2O + D-Glucosamine -> NH3 + D-fructose-6-phosphate | cytosol_0 | 3.5.99.6 | fig|6666666.1000593.peg.2502 or fig|6666666.1000593.peg.578 or fig|6666666.1000593.peg.2432 | -
rxn01485_c0: D-Glucosamine 1-phosphate 1,6-phosphomutase | D-Glucosamine1-phosphate <-> D-Glucosamine | cytosol_0 | 5.4.2.10 | fig|6666666.1000593.peg.1578 | -
rxn00215_c0: UDP glucose 4 6 hydro lyase UDP 4 dehydro 6 deoxy D glucose forming | UDP-glucose <-> H2O + UDP-4-oxo-6-deoxy-D-glucose | cytosol_0 | 4.2.1.76 | fig|6666666.1000593.peg.4325 or fig|6666666.1000593.peg.3555 | -
rxn03638_c0: Acetyl-CoA:D-glucosamine-1-phosphate N-acetyltransferase | Acetyl-CoA + D-Glucosamine1-phosphate -> CoA + H+ + N-Acetyl-D-glucosamine1-phosphate | cytosol_0 | 2.3.1.157 | fig|6666666.1000593.peg.1011 and fig|6666666.1000593.peg.1011 | -
rxn01455_c0: ATP:D-galacturonate 1-phosphotransferase | ATP + D-Galacturonate <-> ADP + H+ + D-Galacturonate 1-phosphate | cytosol_0 | 2.7.1.44 | fig|6666666.1000593.peg.4222 | -

Genes: fig|6666666.1000593.peg.2096, fig|6666666.1000593.peg.934, fig|6666666.1000593.peg.798, fig|6666666.1000593.peg.4195, fig|6666666.1000593.peg.2490, fig|6666666.1000593.peg.328, fig|6666666.1000593.peg.2431, fig|6666666.1000593.peg.4536, fig|6666666.1000593.peg.797, fig|6666666.1000593.peg.2100, fig|6666666.1000593.peg.239, fig|6666666.1000593.peg.2502, fig|6666666.1000593.peg.578, fig|6666666.1000593.peg.2432, fig|6666666.1000593.peg.4325, fig|6666666.1000593.peg.3555, fig|6666666.1000593.peg.2099, fig|6666666.1000593.peg.733, fig|6666666.1000593.peg.1565, fig|6666666.1000593.peg.1011, fig|6666666.1000593.peg.4222, fig|6666666.1000593.peg.3790, fig|6666666.1000593.peg.1578, fig|6666666.1000593.peg.1367